Exchange and demand reactions in an organism or community that the file does not name
Subsystem of NparisiiERTm1 (maureencarey/paradigm), a genome-scale metabolic model of an organism or community that the file does not name. It holds 133 reactions.

Boundary reactions, cytosol, both ways: lipid.
Boundary reactions, extracellular space, both ways: L-Aspartate; Copper; Dodecanoate (n-C12:0); Iron (Fe3+); Sn-Glycero-3-phosphocholine; Glycerophosphoserine; Gamma-butyrobetaine; Glycerol 3-phosphate; Myo-Inositol; Potassium; Sodium; Putrescine; Tetradecanoate (n-C14:0); Urea; Zinc; H+; Citrate; Cold adapted KDO(2)-lipid (A); L-Carnitine; Sn-Glycero-3-phospho-1-inositol; Reduced glutathione; L-Histidine; L-Isoleucine; L-Lysine; Magnesium; Manganese; Molybdate; Octadecenoate (n-C18:1); Ornithine; Phosphate; Sulfate; Trehalose; KDO(2)-lipid IV(A); H2O; Ergosterol; Hexadecanoate (n-C16:0); Hexadecenoate (n-C16:1); Octadecanoate (n-C18:0); L-Glutamate; Sulfite; Zymosterol; D-Glucose; Sucrose; Iron; Spermidine; Choline sulfate; Thiosulfate; Calcium; L-Arginine; Fe2+; Cys Gly; L-Glutamine; Glycine betaine; L-Leucine; L-Valine; Nickel; Two linked disacharide pentapeptide and tripeptide murein units (uncrosslinked, middle of chain); Phosphatidylethanolamine (18:0/18:2(9Z,12Z)); Phosphatidylethanolamine (18:1(11Z)/18:2(9Z,12Z)); Phosphatidylethanolamine (18:1(11Z)/18:3(5Z,9Z,12Z)); Phosphatidylethanolamine (18:1(9Z)/18:1(9Z)); Phosphatidylethanolamine (18:1(9Z)/18:4(5Z,9Z,12Z,15Z)); Phosphatidylglycerophosphate (1-(11Z)-octadecenoyl,2-hexadecanoyl, 18:1(11Z)/16:0); R Acetoin; Cadmium; Crotonobetaine; ARSENOBETAINE C5H11AsO2; Proline betaine; Decanoate (n-C10:0); Sn-Glycero-3-phosphoethanolamine; Glycerophosphoglycerol; Choline; Hexanoate (n-C6:0); Core oligosaccharide lipid A; KDO(2)-lipid (A); Octanoate (n-C8:0); Tungstate; Fecosterol; Chromate; Two disacharide linked murein units, pentapeptide corsslinked tripeptide (A2pm->A2pm) (middle of chain); 1-Phosphatidyl-D-myo-inositol (1-(9Z)-octadecenoyl,2-hexadecanoyl, 18:1(9Z)/16:0); Phosphatidylethanolamine (18:0/18:1(9Z)); Phosphatidylethanolamine (18:1(9Z)/18:2(9Z,12Z)); Phosphatidylglycerol (1-(11Z)-octadecenoyl,2-hexadecanoyl, 18:1(11Z)/16:0); Phosphatidylglycerol (1-(9Z)-octadecenoyl,2-hexadecanoyl, 18:1(9Z)/16:0); Phosphatidylglycerophosphate (1-(9Z)-octadecenoyl,2-hexadecanoyl, 18:1(9Z)/16:0); Ectoine; Tetradecenoate (n-C14:1); Episterol; Phosphatidylethanolamine (18:0/18:3(5Z,9Z,12Z)); Phosphatidylethanolamine (18:0/18:4(5Z,9Z,12Z,15Z)); Phosphatidylethanolamine (18:1(11Z)/18:1(9Z)); Phosphatidylethanolamine (18:1(11Z)/18:4(5Z,9Z,12Z,15Z)); Phosphatidylethanolamine (18:2(9Z,12Z)/18:3(5Z,9Z,12Z)); Glycerol 2-phosphate; Lanosterol; 2-(beta-D-Glucosyl)-sn-glycerol; 1-Phosphatidyl-D-myo-inositol (1-(11Z)-octadecenoyl,2-hexadecanoyl, 18:1(11Z)/16:0); Phosphatidylethanolamine (18:1(9Z)/18:3(5Z,9Z,12Z)); 1,2-ditetradec-7-enoyl-sn-glycerol 3-phosphate; 1,2-ditetradecanoyl-sn-glycerol 3-phosphate; 1,2-dihexadecanoyl-sn-glycerol 3-phosphate; Phosphatidylethanolamine (ditetradecanoyl, n-C14:0); Phosphatidylethanolamine (dihexadecanoyl, n-C16:0); Phosphatidylethanolamine (dihexadec-9enoyl, n-C16:1); Phosphatidylglycerol (dihexadecanoyl, n-C16:0); Phosphatidylglycerol (didodecanoyl, n-C12:0); Phosphatidylglycerophosphate (didodecanoyl, n-C12:0); Phosphatidylglycerol (ditetradecanoyl, n-C14:0); Phosphatidylglycerophosphate (ditetradec-7-enoyl, n-C14:1); Phosphatidylglycerol (dioctadec-11-enoyl, n-C18:1); Phosphatidylglycerophosphate (dihexadec-9-enoyl, n-C16:1); Phosphatidylglycerophosphate (dioctadecanoyl, n-C18:0); 1,2-dihexadec-9-enoyl-sn-glycerol 3-phosphate; Phosphatidylethanolamine (ditetradec-7-enoyl, n-C14:1); Phosphatidylglycerol (dihexadec-9-enoyl, n-C16:1); Phosphatidylglycerophosphate (dihexadecanoyl, n-C16:0); Phosphatidylglycerophosphate (dioctadec-11-enoyl, n-C18:1); Two linked disacharide tripeptide murein units (uncrosslinked, middle of chain); Two disacharide linked murein units, tripeptide crosslinked tripeptide (A2pm->A2pm) (middle of chain); Phosphatidylglycerol (ditetradec-7-enoyl, n-C14:1); Phosphatidylglycerol (dioctadecanoyl, n-C18:0); Phosphatidylglycerophosphate (ditetradecanoyl, n-C14:0); Heptosyl-glucosyl-heptosyl-heptosyl-kdo2-lipidA; Heptosyl-glucosyl-heptosyl-heptosyl-kdo2-lipidA (glucosediamine); 1,2-didodecanoyl-sn-glycerol 3-phosphate; 1,2-dioctadecanoyl-sn-glycerol 3-phosphate; 1,2-dioctadec-11-enoyl-sn-glycerol 3-phosphate; Phosphatidylethanolamine (didodecanoyl, n-C12:0); Phosphatidylethanolamine (dioctadecanoyl, n-C18:0); Phosphatidylethanolamine (dioctadec-11-enoyl, n-C18:1).
Boundary reactions, extracellular, both ways: protein.